Lactobacillus siliginis strain DSM 22696 (Tjmoutinho/Lactobacillus): Terpenoid backbone biosynthesis
Organism: Furfurilactobacillus siliginis
9 reactions and 7 genes.
The model file names no subsystems; reactions are grouped by the subsystem or pathway that their identifiers have in BiGG, VMH, KEGG or MetaCyc, so a group may be only a fragment of its pathway.

1. ATP:(R)-mevalonate 5-phosphotransferase, EC 2.7.1.36
   ATP + Mevalonic acid <=> ADP + H+ + 5-phosphomevalonate  (cytosol)
   Genes: 348151_._3_._peg_._848

2. ATP:(R)-5-phosphomevalonate phosphotransferase, EC 2.7.4.2
   ATP + H+ + 5-phosphomevalonate <=> ADP + 5-diphosphomevalonate  (cytosol)
   Genes: 348151_._3_._peg_._846

3. ATP:(R)-5-diphosphomevalonate carboxy-lyase (adding ATP; isopentenyl-diphosphate-forming), EC 4.1.1.33
   ATP + 5-diphosphomevalonate => ADP + Phosphate + CO2 + Isopentenyldiphosphate  (cytosol)
   Genes: 348151_._3_._peg_._847

4. Isopentenyl-diphosphate delta3-delta2-isomerase, EC 5.3.3.2
   Isopentenyldiphosphate <=> DMAPP  (cytosol)
   Genes: 348151_._3_._peg_._845

5. Dimethylallyl-diphosphate:isopentenyl-diphosphate, EC 2.5.1.1
   Isopentenyldiphosphate + DMAPP => PPi + H+ + Geranyldiphosphate  (cytosol)
   Genes: 348151_._3_._peg_._771

6. Geranyl-diphosphate:isopentenyl-diphosphate geranyltrans-transferase, EC 2.5.1.10
   Isopentenyldiphosphate + Geranyldiphosphate => PPi + H+ + Farnesyldiphosphate  (cytosol)
   Genes: 348151_._3_._peg_._771 or 348151_._3_._peg_._771

7. Undecaprenyl diphosphate synthase, EC 2.5.1.31
   8 Isopentenyldiphosphate + Farnesyldiphosphate <=> 8 PPi + 8 H+ + Bactoprenyl diphosphate  (cytosol)
   Genes: 348151_._3_._peg_._2076

8. (2E,6E)-farnesyl-diphosphate:isopentenyl-diphosphate farnesyltranstransferase (adding 3 isopentenyl units), EC 2.5.1.83
   3 Isopentenyldiphosphate + Farnesyldiphosphate => 3 PPi + 3 H+ + all-trans-Hexaprenyl diphosphate  (cytosol)

9. (R)-Mevalonate:NAD+ oxidoreductase (CoA-acetylating), EC 1.1.1.88
   2 NAD + CoA + Mevalonic acid <=> 2 NADH + 2 H+ + HMG-CoA  (cytosol)
   Genes: 348151_._3_._peg_._1722